One subsystem of AGORA2 Helicobacter pylori Hp P 26, a genome-scale metabolic model of Helicobacter pylori Hp P 26, version 2.01: 99 reactions and 6 genes.
Reactions are grouped by the subsystem they have in other AGORA2 strains.

1. 2-methylpropionyl-ACPmalonyl-[acyl-carrier-protein] C-acyltransferase (decarboxylating), EC 2.3.1.41
   2-methylpropionyl-ACP,isobutyryl-ACP + H+ + Malonyl-[acyl-carrier protein] => 4-methyl-3-oxo-pentanoyl-ACP + acyl carrier protein + CO2  (cytoplasm)
   Genes: AYS55_RS05620 and AYS55_RS01370

2. 4-methyl-3-oxo-pentanoyl-ACPNADP+ oxidoreductase, EC 1.1.1.100
   4-methyl-3-oxo-pentanoyl-ACP + H+ + NADPH <=> 4-methyl-3-hydroxy-pentanoyl-ACP + NADP+  (cytoplasm)
   Genes: AYS55_RS05630 or AYS55_RS02520

3. 3-methylbutanoyl-ACPmalonyl-[acyl-carrier-protein] C-acyltransferase (decarboxylating), EC 2.3.1.41
   3-methylbutanoyl-ACP,isovaleryl-ACP + H+ + Malonyl-[acyl-carrier protein] => 5-methyl-3-oxo-hexanoyl-ACP + acyl carrier protein + CO2  (cytoplasm)
   Genes: AYS55_RS05620 and AYS55_RS01370

4. 5-methyl-3-oxo-hexanoyl-ACPNADP+ oxidoreductase, EC 1.1.1.100
   5-methyl-3-oxo-hexanoyl-ACP + H+ + NADPH <=> 5-methyl-3-hydroxy-hexanoyl-ACP + NADP+  (cytoplasm)
   Genes: AYS55_RS05630 or AYS55_RS02520

5. 5-methyl-3-hydroxy-hexanoyl-ACP hydro-lyase, EC 4.2.1.59
   5-methyl-3-hydroxy-hexanoyl-ACP => 5-methyl-trans-hex-2-enoyl-ACP + H2O  (cytoplasm)

6. 5-methyl-trans-hex-2-enoyl-ACPNAD+ oxidoreductase (A-specific), EC 1.3.1.9
   5-methyl-trans-hex-2-enoyl-ACP + H+ + NADH => 5-methyl-hexanoyl-ACP + NAD+  (cytoplasm)
   Genes: AYS55_RS01335

7. 5-methyl-hexanoyl-ACPmalonyl-[acyl-carrier-protein] C-acyltransferase (decarboxylating), EC 2.3.1.41
   5-methyl-hexanoyl-ACP + H+ + Malonyl-[acyl-carrier protein] => 7-methyl-3-oxo-octanoyl-ACP + acyl carrier protein + CO2  (cytoplasm)
   Genes: AYS55_RS01370 and AYS55_RS05620

8. 7-methyl-3-oxo-octanoyl-ACPNADP+ oxidoreductase, EC 1.1.1.100
   7-methyl-3-oxo-octanoyl-ACP + H+ + NADPH <=> 7-methyl-3-hydroxy-octanoyl-ACP + NADP+  (cytoplasm)
   Genes: AYS55_RS02520 or AYS55_RS05630

9. 7-methyl-3-hydroxy-octanoyl-ACP hydro-lyase, EC 4.2.1.59
   7-methyl-3-hydroxy-octanoyl-ACP => 7-methyl-trans-oct-2-enoyl-ACP + H2O  (cytoplasm)

10. 7-methyl-trans-oct-2-enoyl-ACPNAD+ oxidoreductase (A-specific), EC 1.3.1.9
   7-methyl-trans-oct-2-enoyl-ACP + H+ + NADH => 7-methyl-octanoyl-ACP + NAD+  (cytoplasm)
   Genes: AYS55_RS01335

11. 7-methyl-octanoyl-ACPmalonyl-[acyl-carrier-protein] C-acyltransferase (decarboxylating), EC 2.3.1.41
   7-methyl-octanoyl-ACP + H+ + Malonyl-[acyl-carrier protein] => 9-methyl-3-oxo-decanoyl-ACP + acyl carrier protein + CO2  (cytoplasm)
   Genes: AYS55_RS05620 and AYS55_RS01370

12. 9-methyl-3-oxo-decanoyl-ACPNADP+ oxidoreductase, EC 1.1.1.100
   9-methyl-3-oxo-decanoyl-ACP + H+ + NADPH <=> 9-methyl-3-hydroxy-decanoyl-ACP + NADP+  (cytoplasm)
   Genes: AYS55_RS02520 or AYS55_RS05630

13. 9-methyl-3-hydroxy-decanoyl-ACP hydro-lyase, EC 4.2.1.59
   9-methyl-3-hydroxy-decanoyl-ACP => 9-methyl-trans-dec-2-enoyl-ACP + H2O  (cytoplasm)

14. 9-methyl-trans-dec-2-enoyl-ACPNAD+ oxidoreductase (A-specific), EC 1.3.1.9
   9-methyl-trans-dec-2-enoyl-ACP + H+ + NADH => 9-methyl-decanoyl-ACP + NAD+  (cytoplasm)
   Genes: AYS55_RS01335

15. 9-methyl-decanoyl-ACPmalonyl-[acyl-carrier-protein] C-acyltransferase (decarboxylating), EC 2.3.1.41
   9-methyl-decanoyl-ACP + H+ + Malonyl-[acyl-carrier protein] => 11-methyl-3-oxo-dodecanoyl-ACP + acyl carrier protein + CO2  (cytoplasm)
   Genes: AYS55_RS01370 and AYS55_RS05620

16. 11-methyl-3-oxo-dodecanoyl-ACPNADP+ oxidoreductase, EC 1.1.1.100
   11-methyl-3-oxo-dodecanoyl-ACP + H+ + NADPH <=> 11-methyl-3-hydroxy-dodecanoyl-ACP + NADP+  (cytoplasm)
   Genes: AYS55_RS02520 or AYS55_RS05630

17. 11-methyl-3-hydroxy-dodecanoyl-ACP hydro-lyase, EC 4.2.1.59
   11-methyl-3-hydroxy-dodecanoyl-ACP => 11-methyl-trans-dodec-2-enoyl-ACP + H2O  (cytoplasm)

18. 11-methyl-trans-dodec-2-enoyl-ACPNAD+ oxidoreductase (A-specific), EC 1.3.1.9
   11-methyl-trans-dodec-2-enoyl-ACP + H+ + NADH => 11-methyl-dodecanoyl-ACP + NAD+  (cytoplasm)
   Genes: AYS55_RS01335

19. 11-methyl-dodecanoyl-ACPmalonyl-[acyl-carrier-protein] C-acyltransferase (decarboxylating), EC 2.3.1.41
   11-methyl-dodecanoyl-ACP + H+ + Malonyl-[acyl-carrier protein] => 13-methyl-3-oxo-tetra-decanoyl-ACP + acyl carrier protein + CO2  (cytoplasm)
   Genes: AYS55_RS05620 and AYS55_RS01370

20. 13-methyl-3-oxo-tetra-decanoyl-ACPNADP+ oxidoreductase, EC 1.1.1.100
   13-methyl-3-oxo-tetra-decanoyl-ACP + H+ + NADPH <=> 13-methyl-3-hydroxy-tetra-decanoyl-ACP + NADP+  (cytoplasm)
   Genes: AYS55_RS05630 or AYS55_RS02520

21. 13-methyl-3-hydroxy-tetra-decanoyl-ACP hydro-lyase, EC 4.2.1.59
   13-methyl-3-hydroxy-tetra-decanoyl-ACP => 13-methyl-trans-tetra-dec-2-enoyl-ACP + H2O  (cytoplasm)

22. 13-methyl-trans-tetra-dec-2-enoyl-ACPNAD+ oxidoreductase (A-specific), EC 1.3.1.9
   13-methyl-trans-tetra-dec-2-enoyl-ACP + H+ + NADH => 13-methyl-tetra-decanoyl-ACP + NAD+  (cytoplasm)
   Genes: AYS55_RS01335

23. 13-methyl-tetra-decanoyl-ACPmalonyl-[acyl-carrier-protein] C-acyltransferase (decarboxylating), EC 2.3.1.41
   13-methyl-tetra-decanoyl-ACP + H+ + Malonyl-[acyl-carrier protein] => 15-methyl-3-oxo-hexa-decanoyl-ACP + acyl carrier protein + CO2  (cytoplasm)
   Genes: AYS55_RS01370 and AYS55_RS05620

24. 15-methyl-3-oxo-hexa-decanoyl-ACPNADP+ oxidoreductase, EC 1.1.1.100
   15-methyl-3-oxo-hexa-decanoyl-ACP + H+ + NADPH <=> 15-methyl-3-hydroxy-hexa-decanoyl-ACP + NADP+  (cytoplasm)
   Genes: AYS55_RS05630 or AYS55_RS02520

25. 15-methyl-3-hydroxy-hexa-decanoyl-ACP hydro-lyase, EC 4.2.1.59
   15-methyl-3-hydroxy-hexa-decanoyl-ACP => 15-methyl-trans-hexa-dec-2-enoyl-ACP + H2O  (cytoplasm)

26. 15-methyl-trans-hexa-dec-2-enoyl-ACPNAD+ oxidoreductase (A-specific), EC 1.3.1.9
   15-methyl-trans-hexa-dec-2-enoyl-ACP + H+ + NADH => 15-methyl-hexa-decanoyl-ACP + NAD+  (cytoplasm)
   Genes: AYS55_RS01335

27. 4-methyl-3-oxo-hexanoyl-ACPmalonyl-[acyl-carrier-protein] C-acyltransferase (decarboxylating), EC 2.3.1.41
   2-methylbutanoyl-ACP,2-methylbutyryl-ACP + H+ + Malonyl-[acyl-carrier protein] => 4-methyl-3-oxo-hexanoyl-ACP + acyl carrier protein + CO2  (cytoplasm)
   Genes: AYS55_RS05620 and AYS55_RS01370

28. 4-methyl-3-oxo-hexanoyl-ACPNADP+ oxidoreductase, EC 1.1.1.100
   4-methyl-3-oxo-hexanoyl-ACP + H+ + NADPH <=> 4-methyl-3-hydroxy-hexanoyl-ACP + NADP+  (cytoplasm)
   Genes: AYS55_RS02520 or AYS55_RS05630

29. 4-methyl-3-hydroxy-hexanoyl-ACP hydro-lyase, EC 4.2.1.59
   4-methyl-3-hydroxy-hexanoyl-ACP => 4-methyl-trans-hex-2-enoyl-ACP + H2O  (cytoplasm)

30. 4-methyl-trans-hex-2-enoyl-ACPNAD+ oxidoreductase (A-specific), EC 1.3.1.9
   4-methyl-trans-hex-2-enoyl-ACP + H+ + NADH => 4-methyl-hexanoyl-ACP + NAD+  (cytoplasm)
   Genes: AYS55_RS01335

31. 4-methyl-hexanoyl-ACPmalonyl-[acyl-carrier-protein] C-acyltransferase (decarboxylating), EC 2.3.1.41
   4-methyl-hexanoyl-ACP + H+ + Malonyl-[acyl-carrier protein] => 6-methyl-3-oxo-octanoyl-ACP + acyl carrier protein + CO2  (cytoplasm)
   Genes: AYS55_RS01370 and AYS55_RS05620

32. 6-methyl-3-oxo-octanoyl-ACPNADP+ oxidoreductase, EC 1.1.1.100
   6-methyl-3-oxo-octanoyl-ACP + H+ + NADPH <=> 6-methyl-3-hydroxy-octanoyl-ACP + NADP+  (cytoplasm)
   Genes: AYS55_RS02520 or AYS55_RS05630

33. 6-methyl-3-hydroxy-octanoyl-ACP hydro-lyase, EC 4.2.1.59
   6-methyl-3-hydroxy-octanoyl-ACP => 6-methyl-trans-oct-2-enoyl-ACP + H2O  (cytoplasm)

34. 6-methyl-trans-oct-2-enoyl-ACPNAD+ oxidoreductase (A-specific), EC 1.3.1.9
   6-methyl-trans-oct-2-enoyl-ACP + H+ + NADH => 6-methyl-octanoyl-ACP + NAD+  (cytoplasm)
   Genes: AYS55_RS01335

35. 6-methyl-octanoyl-ACPmalonyl-[acyl-carrier-protein] C-acyltransferase (decarboxylating), EC 2.3.1.41
   6-methyl-octanoyl-ACP + H+ + Malonyl-[acyl-carrier protein] => 8-methyl-3-oxo-decanoyl-ACP + acyl carrier protein + CO2  (cytoplasm)
   Genes: AYS55_RS05620 and AYS55_RS01370

36. 8-methyl-3-oxo-decanoyl-ACPNADP+ oxidoreductase, EC 1.1.1.100
   8-methyl-3-oxo-decanoyl-ACP + H+ + NADPH <=> 8-methyl-3-hydroxy-decanoyl-ACP + NADP+  (cytoplasm)
   Genes: AYS55_RS02520 or AYS55_RS05630

37. 8-methyl-3-hydroxy-decanoyl-ACP hydro-lyase, EC 4.2.1.59
   8-methyl-3-hydroxy-decanoyl-ACP => 8-methyl-trans-dec-2-enoyl-ACP + H2O  (cytoplasm)

38. 8-methyl-trans-dec-2-enoyl-ACPNAD+ oxidoreductase (A-specific), EC 1.3.1.9
   8-methyl-trans-dec-2-enoyl-ACP + H+ + NADH => 8-methyl-decanoyl-ACP + NAD+  (cytoplasm)
   Genes: AYS55_RS01335

39. 8-methyl-decanoyl-ACPmalonyl-[acyl-carrier-protein] C-acyltransferase (decarboxylating), EC 2.3.1.41
   8-methyl-decanoyl-ACP + H+ + Malonyl-[acyl-carrier protein] => 10-methyl-3-oxo-dodecanoyl-ACP + acyl carrier protein + CO2  (cytoplasm)
   Genes: AYS55_RS01370 and AYS55_RS05620

40. 10-methyl-3-oxo-dodecanoyl-ACPNADP+ oxidoreductase, EC 1.1.1.100
   10-methyl-3-oxo-dodecanoyl-ACP + H+ + NADPH <=> 10-methyl-3-hydroxy-dodecanoyl-ACP + NADP+  (cytoplasm)
   Genes: AYS55_RS05630 or AYS55_RS02520

41. 10-methyl-3-hydroxy-dodecanoyl-ACP hydro-lyase, EC 4.2.1.59
   10-methyl-3-hydroxy-dodecanoyl-ACP => 10-methyl-trans-dodec-2-enoyl-ACP + H2O  (cytoplasm)

42. 10-methyl-trans-dodec-2-enoyl-ACPNAD+ oxidoreductase (A-specific), EC 1.3.1.9
   10-methyl-trans-dodec-2-enoyl-ACP + H+ + NADH => 10-methyl-dodecanoyl-ACP + NAD+  (cytoplasm)
   Genes: AYS55_RS01335

43. 10-methyl-dodecanoyl-ACPmalonyl-[acyl-carrier-protein] C-acyltransferase (decarboxylating), EC 2.3.1.41
   10-methyl-dodecanoyl-ACP + H+ + Malonyl-[acyl-carrier protein] => 12-methyl-3-oxo-tetra-decanoyl-ACP + acyl carrier protein + CO2  (cytoplasm)
   Genes: AYS55_RS05620 and AYS55_RS01370

44. 12-methyl-3-oxo-tetra-decanoyl-ACPNADP+ oxidoreductase, EC 1.1.1.100
   12-methyl-3-oxo-tetra-decanoyl-ACP + H+ + NADPH <=> 12-methyl-3-hydroxy-tetra-decanoyl-ACP + NADP+  (cytoplasm)
   Genes: AYS55_RS05630 or AYS55_RS02520

45. 12-methyl-3-hydroxy-tetra-decanoyl-ACP hydro-lyase, EC 4.2.1.59
   12-methyl-3-hydroxy-tetra-decanoyl-ACP => 12-methyl-trans-tetra-dec-2-enoyl-ACP + H2O  (cytoplasm)

46. 12-methyl-trans-tetra-dec-2-enoyl-ACPNAD+ oxidoreductase (A-specific), EC 1.3.1.9
   12-methyl-trans-tetra-dec-2-enoyl-ACP + H+ + NADH => 12-methyl-tetra-decanoyl-ACP + NAD+  (cytoplasm)
   Genes: AYS55_RS01335

47. 12-methyl-tetra-decanoyl-ACPmalonyl-[acyl-carrier-protein] C-acyltransferase (decarboxylating), EC 2.3.1.41
   12-methyl-tetra-decanoyl-ACP + H+ + Malonyl-[acyl-carrier protein] => 14-methyl-3-oxo-hexa-decanoyl-ACP + acyl carrier protein + CO2  (cytoplasm)
   Genes: AYS55_RS05620 and AYS55_RS01370

48. 14-methyl-3-oxo-hexa-decanoyl-ACPNADP+ oxidoreductase, EC 1.1.1.100
   14-methyl-3-oxo-hexa-decanoyl-ACP + H+ + NADPH <=> 14-methyl-3-hydroxy-hexa-decanoyl-ACP + NADP+  (cytoplasm)
   Genes: AYS55_RS05630 or AYS55_RS02520

49. 14-methyl-3-hydroxy-hexa-decanoyl-ACP hydro-lyase, EC 4.2.1.59
   14-methyl-3-hydroxy-hexa-decanoyl-ACP => 14-methyl-trans-hexa-dec-2-enoyl-ACP + H2O  (cytoplasm)

50. 14-methyl-trans-hexa-dec-2-enoyl-ACPNAD+ oxidoreductase (A-specific), EC 1.3.1.9
   14-methyl-trans-hexa-dec-2-enoyl-ACP + H+ + NADH => 14-methyl-hexa-decanoyl-ACP + NAD+  (cytoplasm)
   Genes: AYS55_RS01335

51. 10-methyl-trans-undec-2-enoyl-ACPNAD+ oxidoreductase (A-specific), EC 1.3.1.9
   10-methyl-trans-undec-2-enoyl-ACP + H+ + NADH => 10-methyl-undecanoyl-ACP + NAD+  (cytoplasm)
   Genes: AYS55_RS01335

52. 10-methyl-undecanoyl-ACPmalonyl-[acyl-carrier-protein] C-acyltransferase (decarboxylating), EC 2.3.1.41
   10-methyl-undecanoyl-ACP + H+ + Malonyl-[acyl-carrier protein] => 12-methyl-3-oxo-tridecanoyl-ACP + acyl carrier protein + CO2  (cytoplasm)
   Genes: AYS55_RS05620 and AYS55_RS01370

53. 12-methyl-3-oxo-tridecanoyl-ACPNADP+ oxidoreductase, EC 1.1.1.100
   12-methyl-3-oxo-tridecanoyl-ACP + H+ + NADPH <=> 12-methyl-3-hydroxy-tridecanoyl-ACP + NADP+  (cytoplasm)
   Genes: AYS55_RS05630 or AYS55_RS02520

54. 12-methyl-trans-tridec-2-enoyl-ACPNAD+ oxidoreductase (A-specific), EC 1.3.1.9
   12-methyl-trans-tridec-2-enoyl-ACP + H+ + NADH => 12-methyl-tridecanoyl-ACP + NAD+  (cytoplasm)
   Genes: AYS55_RS01335

55. 12-methyl-tridecanoyl-ACPmalonyl-[acyl-carrier-protein] C-acyltransferase (decarboxylating), EC 2.3.1.41
   12-methyl-tridecanoyl-ACP + H+ + Malonyl-[acyl-carrier protein] => 14-methyl-3-oxo-pentadecanoyl-ACP + acyl carrier protein + CO2  (cytoplasm)
   Genes: AYS55_RS01370 and AYS55_RS05620

56. 14-methyl-3-oxo-pentadecanoyl-ACPNADP+ oxidoreductase, EC 1.1.1.100
   14-methyl-3-oxo-pentadecanoyl-ACP + H+ + NADPH <=> 14-methyl-3-hydroxy-pentadecanoyl-ACP + NADP+  (cytoplasm)
   Genes: AYS55_RS02520 or AYS55_RS05630

57. 14-methyl-trans-pentadec-2-enoyl-ACPNAD+ oxidoreductase (A-specific), EC 1.3.1.9
   14-methyl-trans-pentadec-2-enoyl-ACP + H+ + NADH => 14-methyl-pentadecanoyl-ACP + NAD+  (cytoplasm)
   Genes: AYS55_RS01335

58. 4-methyl-trans-pent-2-enoyl-ACPNAD+ oxidoreductase (A-specific), EC 1.3.1.9
   4-methyl-trans-pent-2-enoyl-ACP + H+ + NADH => 4-methyl-pentanoyl-ACP + NAD+  (cytoplasm)
   Genes: AYS55_RS01335

59. 4-methyl-pentanoyl-ACPmalonyl-[acyl-carrier-protein] C-acyltransferase (decarboxylating), EC 2.3.1.41
   4-methyl-pentanoyl-ACP + H+ + Malonyl-[acyl-carrier protein] => 6-methyl-3-oxo-heptanoyl-ACP + acyl carrier protein + CO2  (cytoplasm)
   Genes: AYS55_RS05620 and AYS55_RS01370

60. 6-methyl-3-oxo-heptanoyl-ACPNADP+ oxidoreductase, EC 1.1.1.100
   6-methyl-3-oxo-heptanoyl-ACP + H+ + NADPH <=> 6-methyl-3-hydroxy-heptanoyl-ACP + NADP+  (cytoplasm)
   Genes: AYS55_RS05630 or AYS55_RS02520

61. 6-methyl-trans-hept-2-enoyl-ACPNAD+ oxidoreductase (A-specific), EC 1.3.1.9
   6-methyl-trans-hept-2-enoyl-ACP + H+ + NADH => 6-methyl-heptanoyl-ACP + NAD+  (cytoplasm)
   Genes: AYS55_RS01335

62. 6-methyl-heptanoyl-ACPmalonyl-[acyl-carrier-protein] C-acyltransferase (decarboxylating), EC 2.3.1.41
   6-methyl-heptanoyl-ACP + H+ + Malonyl-[acyl-carrier protein] => 8-methyl-3-oxo-nonanoyl-ACP + acyl carrier protein + CO2  (cytoplasm)
   Genes: AYS55_RS05620 and AYS55_RS01370

63. 8-methyl-3-oxo-nonanoyl-ACPNADP+ oxidoreductase, EC 1.1.1.100
   8-methyl-3-oxo-nonanoyl-ACP + H+ + NADPH <=> 8-methyl-3-hydroxy-nonanoyl-ACP + NADP+  (cytoplasm)
   Genes: AYS55_RS02520 or AYS55_RS05630

64. 8-methyl-trans-non-2-enoyl-ACPNAD+ oxidoreductase (A-specific), EC 1.3.1.9
   8-methyl-trans-non-2-enoyl-ACP + H+ + NADH => 8-methyl-nonanoyl-ACP + NAD+  (cytoplasm)
   Genes: AYS55_RS01335

65. 8-methyl-nonanoyl-ACPmalonyl-[acyl-carrier-protein] C-acyltransferase (decarboxylating), EC 2.3.1.41
   8-methyl-nonanoyl-ACP + H+ + Malonyl-[acyl-carrier protein] => 10-methyl-3-oxo-undecanoyl-ACP + acyl carrier protein + CO2  (cytoplasm)
   Genes: AYS55_RS05620 and AYS55_RS01370

66. 10-methyl-3-oxo-undecanoyl-ACPNADP+ oxidoreductase, EC 1.1.1.100
   10-methyl-3-oxo-undecanoyl-ACP + H+ + NADPH <=> 10-methyl-3-hydroxy-undecanoyl-ACP + NADP+  (cytoplasm)
   Genes: AYS55_RS02520 or AYS55_RS05630

67. beta-ketoacyl-ACP synthase, EC 2.3.1.41
   Acetyl-ACP + H+ + Malonyl-[acyl-carrier protein] => acyl carrier protein + Acetoacetyl-ACP + CO2  (cytoplasm)
   Genes: AYS55_RS05620 and AYS55_RS01370

68. 3-oxoacyl-[acyl-carrier-protein] reductase (n-C4:0), EC 1.1.1.100
   Acetoacetyl-ACP + H+ + NADPH <=> (3R)-3-Hydroxyacyl-[acyl-carrier protein] + NADP+  (cytoplasm)
   Genes: AYS55_RS05630 or AYS55_RS02520 or WP_001160868.1

69. 3-hydroxyacyl-[acyl-carrier-protein] dehydratase (n-C4:0), EC 4.2.1.59
   (3R)-3-Hydroxyacyl-[acyl-carrier protein] => But-2-enoyl-[acyl-carrier protein] + H2O  (cytoplasm)

70. enoyl-[acyl-carrier-protein] reductase (NADH) (n-C4:0), EC 1.3.1.9
   But-2-enoyl-[acyl-carrier protein] + H+ + NADH => Butyryl-ACP (n-C4:0ACP) + NAD+  (cytoplasm)
   Genes: AYS55_RS01335

71. 3-oxoacyl-[acyl-carrier-protein] synthase (n-C6:0), EC 2.3.1.41
   Butyryl-ACP (n-C4:0ACP) + H+ + Malonyl-[acyl-carrier protein] => 3-Oxohexanoyl-[acyl-carrier protein] + acyl carrier protein + CO2  (cytoplasm)
   Genes: AYS55_RS01370 and AYS55_RS05620

72. 3-oxoacyl-[acyl-carrier-protein] reductase (n-C6:0), EC 1.1.1.100
   3-Oxohexanoyl-[acyl-carrier protein] + H+ + NADPH <=> (R)-3-Hydroxyhexanoyl-[acyl-carrier protein] + NADP+  (cytoplasm)
   Genes: AYS55_RS02520 or AYS55_RS05630 or WP_001160868.1

73. 3-hydroxyacyl-[acyl-carrier-protein] dehydratase (n-C6:0), EC 4.2.1.59
   (R)-3-Hydroxyhexanoyl-[acyl-carrier protein] => H2O + trans-Hex-2-enoyl-[acyl-carrier protein]  (cytoplasm)

74. enoyl-[acyl-carrier-protein] reductase (NADH) (n-C6:0), EC 1.3.1.9
   H+ + NADH + trans-Hex-2-enoyl-[acyl-carrier protein] => Hexanoyl-ACP (n-C6:0ACP) + NAD+  (cytoplasm)
   Genes: AYS55_RS01335

75. 3-oxoacyl-[acyl-carrier-protein] synthase (n-C8:0), EC 2.3.1.41
   H+ + Hexanoyl-ACP (n-C6:0ACP) + Malonyl-[acyl-carrier protein] => 3-Oxooctanoyl-[acyl-carrier protein] + acyl carrier protein + CO2  (cytoplasm)
   Genes: AYS55_RS05620 and AYS55_RS01370

76. 3-oxoacyl-[acyl-carrier-protein] reductase (n-C8:0), EC 1.1.1.100
   3-Oxooctanoyl-[acyl-carrier protein] + H+ + NADPH <=> (R)-3-Hydroxyoctanoyl-[acyl-carrier protein] + NADP+  (cytoplasm)
   Genes: AYS55_RS05630 or AYS55_RS02520 or WP_001160868.1

77. 3-hydroxyacyl-[acyl-carrier-protein] dehydratase (n-C8:0), EC 4.2.1.59
   (R)-3-Hydroxyoctanoyl-[acyl-carrier protein] => H2O + trans-Oct-2-enoyl-[acyl-carrier protein]  (cytoplasm)

78. enoyl-[acyl-carrier-protein] reductase (NADH) (n-C8:0), EC 1.3.1.9
   H+ + NADH + trans-Oct-2-enoyl-[acyl-carrier protein] => NAD+ + Octanoyl-ACP (n-C8:0ACP)  (cytoplasm)
   Genes: AYS55_RS01335

79. 3-oxoacyl-[acyl-carrier-protein] synthase (n-C10:0), EC 2.3.1.41
   H+ + Malonyl-[acyl-carrier protein] + Octanoyl-ACP (n-C8:0ACP) => 3-Oxodecanoyl-[acyl-carrier protein] + acyl carrier protein + CO2  (cytoplasm)
   Genes: AYS55_RS01370 and AYS55_RS05620

80. 3-oxoacyl-[acyl-carrier-protein] reductase (n-C10:0), EC 1.1.1.100
   3-Oxodecanoyl-[acyl-carrier protein] + H+ + NADPH <=> (R)-3-Hydroxydecanoyl-[acyl-carrier protein] + NADP+  (cytoplasm)
   Genes: AYS55_RS05630 or AYS55_RS02520 or WP_001160868.1

81. 3-hydroxyacyl-[acyl-carrier-protein] dehydratase (n-C10:0), EC 4.2.1.59
   (R)-3-Hydroxydecanoyl-[acyl-carrier protein] => H2O + trans-Dec-2-enoyl-[acyl-carrier protein]  (cytoplasm)

82. enoyl-[acyl-carrier-protein] reductase (NADH) (n-C10:0), EC 1.3.1.9
   H+ + NADH + trans-Dec-2-enoyl-[acyl-carrier protein] => Decanoyl-ACP (n-C10:0ACP) + NAD+  (cytoplasm)
   Genes: AYS55_RS01335

83. 3-oxoacyl-[acyl-carrier-protein] synthase (n-C12:0), EC 2.3.1.41
   Decanoyl-ACP (n-C10:0ACP) + H+ + Malonyl-[acyl-carrier protein] => 3-Oxododecanoyl-[acyl-carrier protein] + acyl carrier protein + CO2  (cytoplasm)
   Genes: AYS55_RS01370 and AYS55_RS05620

84. 3-oxoacyl-[acyl-carrier-protein] reductase (n-C12:0), EC 1.1.1.100
   3-Oxododecanoyl-[acyl-carrier protein] + H+ + NADPH <=> (R)-3-Hydroxydodecanoyl-[acyl-carrier protein] + NADP+  (cytoplasm)
   Genes: AYS55_RS02520 or AYS55_RS05630 or WP_001160868.1

85. 3-hydroxyacyl-[acyl-carrier-protein] dehydratase (n-C12:0), EC 4.2.1.59
   (R)-3-Hydroxydodecanoyl-[acyl-carrier protein] => H2O + trans-Dodec-2-enoyl-[acyl-carrier protein]  (cytoplasm)

86. enoyl-[acyl-carrier-protein] reductase (NADH) (n-C12:0), EC 1.3.1.9
   H+ + NADH + trans-Dodec-2-enoyl-[acyl-carrier protein] => Dodecanoyl-ACP (n-C12:0ACP) + NAD+  (cytoplasm)
   Genes: AYS55_RS01335

87. 3-oxoacyl-[acyl-carrier-protein] synthase (n-C14:0), EC 2.3.1.41
   Dodecanoyl-ACP (n-C12:0ACP) + H+ + Malonyl-[acyl-carrier protein] => 3-Oxotetradecanoyl-[acyl-carrier protein] + acyl carrier protein + CO2  (cytoplasm)
   Genes: AYS55_RS01370 and AYS55_RS05620

88. 3-oxoacyl-[acyl-carrier-protein] reductase (n-C14:0), EC 1.1.1.100
   3-Oxotetradecanoyl-[acyl-carrier protein] + H+ + NADPH <=> (R)-3-Hydroxytetradecanoyl-[acyl-carrier protein] + NADP+  (cytoplasm)
   Genes: AYS55_RS05630 or AYS55_RS02520 or WP_001160868.1

89. 3-hydroxyacyl-[acyl-carrier-protein] dehydratase (n-C14:0), EC 4.2.1.59
   (R)-3-Hydroxytetradecanoyl-[acyl-carrier protein] => H2O + trans-Tetradec-2-enoyl-[acyl-carrier protein]  (cytoplasm)

90. enoyl-[acyl-carrier-protein] reductase (NADH) (n-C14:0), EC 1.3.1.9
   H+ + NADH + trans-Tetradec-2-enoyl-[acyl-carrier protein] => Myristoyl-ACP (n-C14:0ACP) + NAD+  (cytoplasm)
   Genes: AYS55_RS01335

91. 3-oxoacyl-[acyl-carrier-protein] synthase (n-C16:0), EC 2.3.1.41
   H+ + Malonyl-[acyl-carrier protein] + Myristoyl-ACP (n-C14:0ACP) => 3-Oxohexadecanoyl-[acyl-carrier protein] + acyl carrier protein + CO2  (cytoplasm)
   Genes: AYS55_RS01370 and AYS55_RS05620

92. 3-oxoacyl-[acyl-carrier-protein] reductase (n-C16:0), EC 1.1.1.100
   3-Oxohexadecanoyl-[acyl-carrier protein] + H+ + NADPH <=> R-3-hydroxypalmitoyl-[acyl-carrier protein] + NADP+  (cytoplasm)
   Genes: AYS55_RS05630 or AYS55_RS02520 or WP_001160868.1

93. 3-hydroxyacyl-[acyl-carrier-protein] dehydratase (n-C16:0), EC 4.2.1.59
   R-3-hydroxypalmitoyl-[acyl-carrier protein] => H2O + trans-Hexadec-2-enoyl-[acyl-carrier protein]  (cytoplasm)

94. enoyl-[acyl-carrier-protein] reductase (NADH) (n-C16:0), EC 1.3.1.9
   H+ + NADH + trans-Hexadec-2-enoyl-[acyl-carrier protein] => NAD+ + Palmitoyl-ACP (n-C16:0ACP)  (cytoplasm)
   Genes: AYS55_RS01335

95. 3-oxoacyl-[acyl-carrier-protein] synthase (n-C18:0), EC 2.3.1.41
   H+ + Malonyl-[acyl-carrier protein] + Palmitoyl-ACP (n-C16:0ACP) => 3-Oxooctadecanoyl-[acyl-carrier protein] + acyl carrier protein + CO2  (cytoplasm)
   Genes: AYS55_RS05620 and AYS55_RS01370

96. 3-oxoacyl-[acyl-carrier-protein] reductase (n-C18:0), EC 1.1.1.100
   3-Oxooctadecanoyl-[acyl-carrier protein] + H+ + NADPH <=> (R)-3-Hydroxyoctadecanoyl-[acyl-carrier protein] + NADP+  (cytoplasm)
   Genes: AYS55_RS02520 or AYS55_RS05630

97. 3-hydroxyacyl-[acyl-carrier-protein] dehydratase (n-C18:0), EC 4.2.1.59
   (R)-3-Hydroxyoctadecanoyl-[acyl-carrier protein] => H2O + trans-octadec-2-enoyl-[acyl-carrier protein]  (cytoplasm)

98. enoyl-[acyl-carrier-protein] reductase (NADH) (n-C18:0), EC 1.3.1.9
   H+ + NADH + trans-octadec-2-enoyl-[acyl-carrier protein] => NAD+ + Octadecanoyl-ACP (n-C18:0ACP)  (cytoplasm)
   Genes: AYS55_RS01335

99. Fatty Acid Synthase Polyunsaturated Fatty Acid Biosynthesis, EC 2.3.1.85
   3-Oxostearoyl-ACP + H+ + NADPH => 3-Hydroxystearoyl-ACP + NADP+  (cytoplasm)
   Genes: WP_001160868.1

Subsystem: Fatty acid synthesis